One subsystem of 1232659.5 (emmamglass/Bacterial_Pathogens_GENRE_Database), a genome-scale metabolic model of Haemophilus influenzae 2019: 4 reactions and 2 genes.
The model file names no subsystems; reactions are grouped by the subsystem or pathway that their identifiers have in BiGG, VMH, KEGG or MetaCyc, so a group may be only a fragment of its pathway.
The model names genes by KEGG entries, such as kphy:AOZ06_24390. These are probably homologs, not this organism's own genes.

- (4S,7R)-4-Isopropenyl-7-methyl-2-oxo-oxepanone + H2O → (3S)-6-Hydroxy-3-isopropenyl-heptanoate + H+ in the cytosol. 4-isopropenyl-7-methyloxepan-2-one lactonohydrolase (EC 3.1.1.83), encoded by kphy:AOZ06_24390 or lmoi:VV02_08280.
- (3S,6S)-6-Isopropenyl-3-methyl-2-oxo-oxepanone → (5S)-6-Hydroxy-5-isopropenyl-2-methylhexanoate in the cytosol. Monoterpene Epsilon-Lactone Hydrolase (EC 3.1.1.83), encoded by kphy:AOZ06_24390 or lmoi:VV02_08280.
- (4R,7R)-4-Isopropenyl-7-methyl-2-oxo-oxepanone → (3R)-6-Hydroxy-3-isopropenyl-heptanoate in the cytosol. Monoterpene Epsilon-Lactone Hydrolase (EC 3.1.1.83), encoded by kphy:AOZ06_24390 or lmoi:VV02_08280.
- (3S,6R)-6-Isopropenyl-3-methyl-2-oxo-oxepanone → (5R)-6-Hydroxy-5-isopropenyl-2-methylhexanoate in the cytosol. Isopropenylmethyloxepan-2-One Lactonohydrolase (EC 3.1.1.83), encoded by kphy:AOZ06_24390 or lmoi:VV02_08280.

Subsystem: Limonene and pinene degradation